Sulfur metabolism in Sulfolobus acidocaldarius (strain ATCC 33909 / DSM 639 / JCM 8929 / NBRC 15157 / NCIMB 11770)
Subsystem of Path2Models BMID000000141484, a genome-scale metabolic model of Sulfolobus acidocaldarius (strain ATCC 33909 / DSM 639 / JCM 8929 / NBRC 15157 / NCIMB 11770). It holds 10 reactions and 10 genes.
The model assigns no subsystems; reactions are grouped by the KEGG pathway of their KEGG reaction, so a group may be only a fragment of its pathway. Arrows are two-way because the pipeline did not curate directions.

1. O3-acetyl-L-serine:hydrogen-sulfide 2-amino-2-carboxyethyltransferase, EC 2.5.1.47, 2.5.1.49, 2.5.1.65, 4.2.99.8
   acetate + L-cysteine zwitterion <=> O-acetyl-L-serine zwitterion + hydrogen sulfide  (intracellular)
   Genes: SACI_RS07045 [Saci_1475] or MetaCyc_GH9J_1450_MONOMER

2. acetyl-CoA:L-serine O-acetyltransferase, EC 2.3.1.30
   CoA + O-acetyl-L-serine zwitterion <=> acetyl-CoA(4-) + L-serine  (intracellular)

3. O4-succinyl-L-homoserine:hydrogen sulfide S-(3-amino-3-carboxypropyl)transferase, EC 2.5.1.-, 2.5.1.48, 4.2.99.9
   O-succinyl-L-homoserinate(1-) + hydrogen sulfide <=> homocysteine zwitterion + succinate(2-)  (intracellular)
   Genes: SACI_RS04640 [Saci_0971]

4. hydrogen-sulfide:acceptor oxidoreductase, EC 1.8.99.1
   3 H2O + hydrogen sulfide + an oxidized electron acceptor <=> 6 H(+) + AH2 + HSO(3)(-)  (intracellular)
   Genes: MetaCyc_GH9J_2157_MONOMER

5. adenosine 3',5'-bisphosphate,sulfite:oxidized-thioredoxin oxidoreductase (3'-phosphoadenosine-5'-phosphosulfate -forming), EC 1.8.4.8
   H(+) + thioredoxin disulfide + adenosine 3',5'-bisphosphate + HSO(3)(-) <=> thioredoxin + 3'-phosphoadenosine-5'-phosphosulfate  (intracellular)
   Genes: SACI_RS09285 [Saci_1925] or SACI_RS10645 [Saci_2202] or MetaCyc_GH9J_2157_MONOMER or MetaCyc_GH9J_1892_MONOMER or MetaCyc_GH9J_2158_MONOMER

6. hydrogen-sulfide:NADP+ oxidoreductase, EC 1.8.1.2, 1.8.2.2
   3 H2O + 3 NADP(+) + hydrogen sulfide <=> 3 H(+) + 3 NADPH + HSO(3)(-)  (intracellular)
   Genes: MetaCyc_GH9J_2157_MONOMER

7. Hydrogen-sulfide:ferredoxin oxidoreductase, EC 1.8.7.1
   8 H(+) + 3 reduced ferredoxin + HSO(3)(-) <=> 3 oxidized ferredoxin + 3 H2O + hydrogen sulfide  (intracellular)
   Genes: MetaCyc_GH9J_2157_MONOMER

8. ATP:sulfate adenylyltransferase, EC 2.7.7.4
   H(+) + ATP + sulfate <=> diphosphate(3-) + adenosine 5'-phosphosulfate  (intracellular)
   Genes: sat [Saci_2203] or MetaCyc_GH9J_2159_MONOMER

9. ADP:sulfate adenylyltransferase, EC 2.7.7.5
   H(+) + sulfate + ADP <=> adenosine 5'-phosphosulfate + phosphate  (intracellular)
   Genes: sat [Saci_2203]

10. Adenylylsulfate sulfohydrolase, EC 3.6.2.1
   H2O + adenosine 5'-phosphosulfate <=> 2 H(+) + AMP + sulfate  (intracellular)
   Genes: sat [Saci_2203]